A KEGG organism pathway
Organism: Virgibacillus sp. MSP4-1 (Prokaryotes > Bacteria > Bacilli > Virgibacillus)
Genes are placed on KEGG's reference pathway by orthology. The organism may not use every step.

Genes
ddlA (GWK91_05290): D-alanine--D-alanine ligase [K01921; EC 6.3.2.4]
alr (GWK91_14830): alanine racemase [K01775; EC 5.1.1.1]
GWK91_04055: UDP-N-acetylmuramoyl-tripeptide--D-alanyl-D-alanine ligase [K01929; EC 6.3.2.10]
GWK91_04060: phospho-N-acetylmuramoyl-pentapeptide-transferase [K01000; EC 2.7.8.13]
GWK91_00600: undecaprenyldiphospho-muramoylpentapeptide beta-N-acetylglucosaminyltransferase [K02563; EC 2.4.1.227]
GWK91_00820: D-alanyl-D-alanine carboxypeptidase family protein [K07260; EC 3.4.17.14]

Name of this pathway: Vancomycin resistance - Virgibacillus sp. MSP4-1
KEGG pathway vim01502
Class: Human Diseases > Drug resistance: antimicrobial

Vancomycin (VCM) is a glycopeptide antibiotic agent that inhibits the synthesis of peptidolgycan in the production of bacterial cell walls. It is active in most Gram-positive bacteria and acts by binding to the D-Ala-D-Ala C-terminus of pentapeptide, thus blocking the addition of subunits to the peptidoglycan backbone. The resistance to VCM was first described among enterococci in the late 1980s in Europe. Subsequently, vancomycin-resistant enteococci (VRE) have been observed in many countries. The genes encoding resistance are carried on plasmids that can tranfer themselves from cell to cell and on tranponsons that can jump from plamids to the chromosome. Up to now, at least six resistance operon types are characterized, namely VanA, VanB, VanC, VanD, VanE and VanG. The VanA and VanB operons are detected on plasmids or in the chromosome, whereas the rest are found in the chromosome. In addition, Streptomyces, which is non-pathogenic, non-glycopeptide-producing actinomycete, also shows high-level resistance to VCM. In Streptomyces, novel genes (vanK and vanJ) are characterized with no counterparts found in the resistance clusters of pathogenic bacteria. The expression of vancomycin resistance pathway is induced by the VanS-VanR two component system, and D-Ala-D-Lac or D-Ala-D-Ser dipsipeptides are formed in place of D-Ala-D-Ala dipeptide. Thus, VCM cannot bind to pentadepsipeptide[D-Lac] or pentadepsipeptide[D-Ser]. The D-Ala-D-Lac variation shows high levels of resistance to VCM, especially in VanA type, wheras the D-Ala-D-Ser variation shows low levels of resistance. The modified pepidoglycan can interact with cross-linking enzymes (PBPs), thus cell wall is successfully formed.
